One subsystem of 2702.147 (emmamglass/Gardnerella_Pangenome), a genome-scale metabolic model of Gardnerella vaginalis: 46 reactions.
The model file names no subsystems; reactions are grouped by the subsystem or pathway that their identifiers have in BiGG, VMH, KEGG or MetaCyc, so a group may be only a fragment of its pathway.

- 2 H+ [extracellular] + Mg [extracellular] <-> 2 H+ [cytosol] + Mg [cytosol]. magnesium (Mg+2) transport in/out via proton antiport (periplasm), no gene assigned.
- O2 [extracellular] <-> O2 [cytosol]. Trans-Rxnavi-26568.Ce, no gene assigned.
- methymenaquinol 7 [extracellular] + 2 Co3+ [extracellular] <-> methylmenaquinone 7 [cytosol] + 2 H+ [cytosol] + 2 Co2+ [cytosol]. Co(III) Reductase: S. oneidensis, no gene assigned.
- H+ [extracellular] + Co2+ [extracellular] <-> H+ [cytosol] + Co2+ [cytosol]. cobalt (Co+2) transport out via proton antiport (periplasm), no gene assigned.
- 2 H+ [extracellular] + methymenaquinol 7 [extracellular] + Manganese(IV) oxide [extracellular] <-> 2 H2O [cytosol] + Mn2+ [cytosol] + methylmenaquinone 7 [cytosol]. Manganese oxide reductase, no gene assigned.
- Mn2+ [extracellular] <-> Mn2+ [cytosol]. manganese transport in via permease (no H+), no gene assigned.
- Tetrathionate [extracellular] + methymenaquinol 7 [extracellular] <-> 2 H2S2O3 [cytosol] + methylmenaquinone 7 [cytosol]. Tetrathionate Reductase, no gene assigned.
- Tetrathionate [extracellular] + Ubiquinol-8 [extracellular] <-> 2 H2S2O3 [cytosol] + Ubiquinone-8 [cytosol]. Tetrathionate Reductase, no gene assigned.
- 2 fe3 [extracellular] + methymenaquinol 7 [extracellular] <-> 2 H+ [cytosol] + 2 Fe2+ [cytosol] + methylmenaquinone 7 [cytosol]. Fe (III) Reductase (methylmenaquinone 7: 2H per 2 e-), no gene assigned.
- Sulfite [extracellular] + 3 methymenaquinol 7 [extracellular] <-> 3 H2O [cytosol] + H2S [cytosol] + 3 methylmenaquinone 7 [cytosol]. Sulfite Reductase (methylmenaquinone), no gene assigned.
- K+ [extracellular] + 2 H+ [extracellular] <-> 2 H+ [cytosol] + K+ [cytosol]. electrogenic potassium:proton antiport, no gene assigned.
- Ca2+ [extracellular] + H+ [extracellular] <-> Ca2+ [cytosol] + H+ [cytosol]. calcium transport in/out via proton antiporter (EC 2.A.19.-.-), no gene assigned.
- 3 Phosphate [extracellular] + 3 ADP [cytosol] + 14 H+ [extracellular] <-> 3 H2O [cytosol] + 3 ATP [cytosol] + 11 H+ [cytosol]. Light_rxn_2, no gene assigned.
- FADH2 [extracellular] <-> FADH2 [cytosol]. Intracellular_FADH2_transport, no gene assigned.
- Phosphate [extracellular] <-> ATP [cytosol] + ADP [cytosol] + Phosphate [cytosol]. ADP:ATP exchange, no gene assigned.
- Squalene 2,3-oxide [extracellular] <-> Squalene 2,3-oxide [cytosol]. Squalene-2,3-epoxide endoplamic reticular transport, no gene assigned.
- 2 H+ [extracellular] + 2 L-Histidine [extracellular] <-> 2 H+ [cytosol] + 2 L-Histidine [cytosol]. Cotransport of L-histidine and H+, no gene assigned.
- H+ [extracellular] <-> NADH [cytosol] + H+ [cytosol]. Nadh Transport, Glyoxysome, no gene assigned.
- 4MOP [extracellular] <-> 4MOP [cytosol]. rxn11318, no gene assigned.
- TPP [extracellular] <-> TPP [cytosol]. Mitochondrial thiamine pyrophosphate carrier 1, no gene assigned.
- 2 Cl- [extracellular] + H+ [extracellular] <-> H+ [cytosol] + 2 Cl- [cytosol]. Chloride/Proton Antiport, no gene assigned.
- 3MOP [extracellular] <-> 3MOP [cytosol]. 3-Methyl-2-oxopentanoate transport, diffusion, mitochondrial, no gene assigned.
- 3 H+ [extracellular] + 2 Na+ [extracellular] <-> 3 H+ [cytosol] + 2 Na+ [cytosol]. sodium proton antiporter (H:NA is 1.5) (periplasm), no gene assigned.
- L-met-L-ala [extracellular] <-> L-met-L-ala [cytosol]. Dipeptide transport (met-ala), no gene assigned.
- ps_BS [extracellular] <-> ps_BS [cytosol]. phosphatidylserine vacuolar transport, yeast-specific, no gene assigned.
- Dethiobiotin [extracellular] <-> Dethiobiotin [cytosol]. Transport of dethiobiotin, mitochondrial, no gene assigned.
- 2 L-Phenylalanine [extracellular] + 2 H+ [extracellular] <-> 2 L-Phenylalanine [cytosol] + 2 H+ [cytosol]. Cotransport of L-phenylalanine and H+, no gene assigned.
- 2 L-Methionine [extracellular] + 2 H+ [extracellular] <-> 2 L-Methionine [cytosol] + 2 H+ [cytosol]. Cotransport of L-methionine and H+, no gene assigned.
- 2 H+ [extracellular] + 2 L-Leucine [extracellular] <-> 2 H+ [cytosol] + 2 L-Leucine [cytosol]. Cotransport of L-leucine and H+, no gene assigned.
- L-Asparagine [extracellular] + Na+ [extracellular] <-> L-Asparagine [cytosol] + Na+ [cytosol]. Asparagine/Na+ symporter, no gene assigned.
- L-Tyrosine [extracellular] + H+ [extracellular] <-> H+ [cytosol] + L-Tyrosine [cytosol]. Trans-Rxnbwi-115637.Ce.Maizeexp.Tyr_Tyr (EC 2.A.3.1.-), no gene assigned.
- L-Proline [extracellular] + Na+ [extracellular] <-> L-Proline [cytosol] + Na+ [cytosol]. Na+/Proline-L Symporter, no gene assigned.
- 2 L-Serine [extracellular] + 2 H+ [extracellular] <-> 2 L-Serine [cytosol] + 2 H+ [cytosol]. Cotransport of L-serine and H+, no gene assigned.
- L-Threonine [extracellular] + Na+ [extracellular] <-> L-Threonine [cytosol] + Na+ [cytosol]. L-threonine  via sodium symport (periplasm), no gene assigned.
- L-Valine [extracellular] + Na+ [extracellular] <-> L-Valine [cytosol] + Na+ [cytosol]. L-Valine Transport In Via Sodium Symport, no gene assigned.
- D-Glucose [extracellular] + Phosphoenolpyruvate [cytosol] -> Pyruvate [cytosol] + D-glucose-6-phosphate [cytosol]. D-Glucose Transport Via Pep:Pyr Pts, no gene assigned.
- L-Arginine [extracellular] + L-Glutamine [extracellular] <-> L-Arginine [cytosol] + L-Glutamine [cytosol]. sodium independent glutamine/arginine exchange, no gene assigned.
- 2 Glycine [extracellular] + 2 H+ [extracellular] <-> 2 Glycine [cytosol] + 2 H+ [cytosol]. Cotransport of L-glycine and H+, no gene assigned.
- L-Lysine [extracellular] <-> L-Lysine [cytosol]. L-lysine transport via diffusion (extracellular to periplasm), no gene assigned.
- L-Tryptophan [extracellular] <-> L-Tryptophan [cytosol]. tryptophan uptake, no gene assigned.
- L-Glutamate [extracellular] + L-Aspartate [extracellular] <-> L-Glutamate [cytosol] + L-Aspartate [cytosol]. aspartate-glutamate peroxisomal shuttle, no gene assigned.
- 2 L-Alanine [extracellular] + 2 H+ [extracellular] <-> 2 L-Alanine [cytosol] + 2 H+ [cytosol]. Cotransport of L-alanine and H+, no gene assigned.
- Sulfite [extracellular] <-> Sulfite [cytosol]. sulfite transport via diffusion (extracellular to periplasm), no gene assigned.
- L-Isoleucine [extracellular] + Na+ [extracellular] <-> L-Isoleucine [cytosol] + Na+ [cytosol]. L-Isoleucine Transport In Via Sodium Symport, no gene assigned.
- O2 [extracellular] + 4 H+ [extracellular] + 4 Fe2+ [extracellular] <-> 2 H2O [cytosol] + 4 fe3 [cytosol]. Ferric Iron Updtake (Oxidizing), Plasma Membrane, no gene assigned.
- 2 H+ [extracellular] + 2 L-Cysteine [extracellular] <-> 2 H+ [cytosol] + 2 L-Cysteine [cytosol]. Cotransport of L-cysteine and H+, no gene assigned.

Subsystem: Transport